C_beijerinckii_13821 (DriesClose/Validation-PaRMMoSaHN): heterolactic fermentation
Organism: an organism or community that the file does not name
51 reactions and 33 genes.

reaction | equation | compartment | EC | gene rule | PMID
acetyl-CoA:phosphate acetyltransferase | Phosphate + Acetyl-CoA <=> CoA + Acetylphosphate | cytosol | 2.3.1.8 | EGBHEG_19485 | -
ATP:D-glucose 6-phosphotransferase | D-Glucose + ATP => H+ + ADP + D-glucose-6-phosphate | cytosol | 2.7.1.1, 2.7.1.2 | EGBHEG_06615 | -
D-glucose-6-phosphate aldose-ketose-isomerase | D-glucose-6-phosphate <=> D-fructose-6-phosphate | cytosol | 5.3.1.9 | EGBHEG_08375 or EGBHEG_23370 | -
beta-D-Glucose 6-phosphate ketol-isomerase | beta-D-Glucose 6-phosphate <=> D-fructose-6-phosphate | cytosol | 5.3.1.9 | EGBHEG_08375 or EGBHEG_23370 | -
D-glucose-6-phosphate:NADP+ 1-oxidoreductase | NADP + D-glucose-6-phosphate <=> H+ + NADPH + 6-phospho-D-glucono-1-5-lactone | cytosol | 1.1.1.49 | - | -
6-Phospho-D-glucono-1,5-lactone lactonohydrolase | H2O + 6-phospho-D-glucono-1-5-lactone => H+ + 6-Phospho-D-gluconate | cytosol | 3.1.1.31 | EGBHEG_20085 | -
beta-D-Glucose-6-phosphate:NADP+ 1-oxoreductase | NADP + beta-D-Glucose 6-phosphate <=> H+ + NADPH + 6-phospho-D-glucono-1-5-lactone | cytosol | 1.1.1.49 | - | -
D-glucose-6-phosphate:NADP+ 1-oxidoreductase | NADP + 6-O-phosphonato-alpha-D-glucopyranose <=> H+ + NADPH + 6-phospho-D-glucono-1-5-lactone | cytosol | 1.1.1.49 | - | -
alpha-D-Glucose 6-phosphate ketol-isomerase | D-glucose-6-phosphate <=> beta-D-Glucose 6-phosphate | cytosol | 5.3.1.9 | EGBHEG_08375 or EGBHEG_23370 | -
2-phospho-D-glycerate hydro-lyase (phosphoenolpyruvate-forming) | 2-Phospho-D-glycerate <=> H2O + Phosphoenolpyruvate | cytosol | 4.2.1.11 | EGBHEG_25955 | -
ATP:pyruvate 2-O-phosphotransferase | H+ + ADP + Phosphoenolpyruvate => Pyruvate + ATP | cytosol | 2.7.1.40 | EGBHEG_06850 or EGBHEG_25260 | -
(S)-Lactate:NAD+ oxidoreductase | NAD + L-Lactate <=> H+ + Pyruvate + NADH | cytosol | 1.1.1.27 | EGBHEG_05185 or EGBHEG_11055 or EGBHEG_18560 | -
(R)-Lactate:NAD+ oxidoreductase | NAD + D-Lactate <=> H+ + Pyruvate + NADH | cytosol | 1.1.1.28 | EGBHEG_21415 | -
GTP:pyruvate 2-O-phosphotransferase | H+ + Phosphoenolpyruvate + GDP => Pyruvate + GTP | cytosol | 2.7.1.40 | EGBHEG_06850 or EGBHEG_25260 | -
CTP:pyruvate 2-O-phosphotransferase | H+ + Phosphoenolpyruvate + CDP => Pyruvate + CTP | cytosol | 2.7.1.40 | EGBHEG_06850 or EGBHEG_25260 | -
UTP:pyruvate 2-O-phosphotransferase | H+ + UDP + Phosphoenolpyruvate => Pyruvate + UTP | cytosol | 2.7.1.40 | EGBHEG_06850 or EGBHEG_25260 | -
ITP:pyruvate 2-O-phosphotransferase | H+ + Phosphoenolpyruvate + IDP => Pyruvate + ITP | cytosol | 2.7.1.40 | EGBHEG_06850 or EGBHEG_25260 | -
dATP:pyruvate 2-O-phosphotransferase | H+ + Phosphoenolpyruvate + dADP => Pyruvate + dATP | cytosol | 2.7.1.40 | EGBHEG_06850 or EGBHEG_25260 | -
dGTP:pyruvate 2-O-phosphotransferase | H+ + Phosphoenolpyruvate + dGDP => Pyruvate + dGTP | cytosol | 2.7.1.40 | EGBHEG_06850 or EGBHEG_25260 | -
NTP:pyruvate O2-phosphotransferase | H+ + Phosphoenolpyruvate + NDP => Pyruvate + NTP | cytosol | 2.7.1.40 | EGBHEG_06850 or EGBHEG_25260 | -
Ethanol:NAD+ oxidoreductase | NAD + Ethanol <=> H+ + NADH + Acetaldehyde | cytosol | 1.1.1.1 | EGBHEG_21390 or EGBHEG_23635 | -
ATP:D-fructose 6-phosphotransferase | ATP + D-Fructose => H+ + ADP + D-fructose-6-phosphate | cytosol | 2.7.1.4 | EGBHEG_06255 or EGBHEG_12540 | -
Glycerol:NAD+ oxidoreductase | NAD + Glycerol <=> H+ + NADH + D-Glyceraldehyde | cytosol | 1.1.1.1 | EGBHEG_13255 or EGBHEG_14870 or EGBHEG_21390 or EGBHEG_23635 | -
2,3-bisphospho-D-glycerate 2-phosphohydrolase | H2O + DPG => Phosphate + 2 H+ + 3-Phosphoglycerate | cytosol | 5.4.2.11, 3.1.3.13 | EGBHEG_00010 | -
ATP:3-phospho-D-glycerate 1-phosphotransferase | ATP + 3-Phosphoglycerate <=> ADP + 1,3-Bisphospho-D-glycerate | cytosol | 2.7.2.3 | EGBHEG_25935 | -
D-Glyceraldehyde-3-phosphate:NAD+ oxidoreductase(phosphorylating) | Phosphate + NAD + Glyceraldehyde3-phosphate <=> H+ + NADH + 1,3-Bisphospho-D-glycerate | cytosol | 1.2.1.12 | EGBHEG_25930 | -
2-Phospho-D-glycerate 2,3-phosphomutase | 2-Phospho-D-glycerate <=> 3-Phosphoglycerate | cytosol | 5.4.2.12 | EGBHEG_00010 or EGBHEG_25945 | -
D-Ribulose-5-phosphate 3-epimerase | D-Ribulose5-phosphate <=> D-Xylulose5-phosphate | cytosol | 5.1.3.1 | EGBHEG_07920 or EGBHEG_09675 or EGBHEG_19430 or EGBHEG_25675 | -
D-Xylulose 5-phosphate D-glyceraldehyde-3-phosphate-lyase (adding phosphate; acetyl-phosphate-forming) | Phosphate + D-Xylulose5-phosphate => H2O + Acetylphosphate + Glyceraldehyde3-phosphate | cytosol | 4.1.2.9 | - | -
ATP:beta-D-glucose 6-phosphotransferase | beta-D-Glucose + ATP => H+ + ADP + beta-D-Glucose 6-phosphate | cytosol | 2.7.1.1, 2.7.1.2 | EGBHEG_06615 | -
Retinol:NAD+ oxidoreductase | NAD + Retinol <=> H+ + NADH + Retinal | cytosol | 1.1.1.1 | EGBHEG_14345 or EGBHEG_21390 or EGBHEG_23635 | -
Propane-1,3-diol:NAD+ 1-oxidoreductase | H+ + NADH + Propanal <=> NAD + Optal | cytosol | 1.1.1.1 | EGBHEG_00960 or EGBHEG_02120 or EGBHEG_03285 or EGBHEG_09470 or EGBHEG_12345 or EGBHEG_21390 or EGBHEG_22150 or EGBHEG_23635 | -
Phenylethylalcohol:NAD+ oxidoreductase | NAD + 2-phenylethanol <=> H+ + NADH + alpha-Tolualdehyde | cytosol | 1.1.1.1 | EGBHEG_21390 or EGBHEG_23635 | -
3-Mercaptolactate:NAD+ oxidoreductase | NAD + 3-Mercaptolactate <=> H+ + NADH + Mercaptopyruvate | cytosol | 1.1.1.27 | EGBHEG_05185 or EGBHEG_11055 or EGBHEG_18560 | -
3-Phospho-D-erythronate hydro-lyase | 3-Phospho-D-erythronate <=> H2O + Phosphoenol-4-deoxy-3-tetrulosonate | cytosol | 4.2.1.11 | EGBHEG_25955 | -
4-Hydroxyphenylethanol:NAD+ oxidoreductase | NAD + Tyrosol <=> H+ + NADH + 4-Hydroxyphenylacetaldehyde | cytosol | 1.1.1.1 | EGBHEG_21390 or EGBHEG_23635 | -
rxn03282 | NAD + 5beta-Cholestane-3alpha,7alpha,26-triol <=> H+ + NADH + 3alpha,7alpha-Dihydroxy-5beta-cholestan-26-al | cytosol | 1.1.1.1 | EGBHEG_21390 or EGBHEG_23635 | -
3,4-Dihydroxyphenylethyleneglycol:NAD+ oxidoreductase | NAD + 3,4-Dihydroxyphenylethyleneglycol <=> H+ + NADH + 3,4-Dihydroxymandelaldehyde | cytosol | 1.1.1.1 | EGBHEG_21390 or EGBHEG_23635 | -
3-Methylbutanol:NAD(P) oxidoreductase | NAD + Isoamyl alcohol <=> H+ + NADH + 3-Methylbutanal | cytosol | 1.1.1.1 | EGBHEG_21390 or EGBHEG_23635 | -
1-hydroxymethylnaphthalene:NAD+ oxidoreductase | NAD + 1-Naphthalenemethanol <=> H+ + NADH + 1-Naphthaldehyde | cytosol | 1.1.1.1 | EGBHEG_21390 or EGBHEG_23635 | -
(2-naphthyl)methanol:NAD+ oxidoreductase | NAD + (2-Naphthyl)methanol <=> H+ + NADH + 2-Naphthaldehyde | cytosol | 1.1.1.1 | EGBHEG_21390 or EGBHEG_23635 | -
Trichloroethanol:NAD+ oxidoreductase | H+ + NADH + Chloral hydrate => H2O + NAD + Trichloroethanol | cytosol | 1.1.1.1 | EGBHEG_21390 or EGBHEG_23635 | -
alcophosphamide:NAD+ oxidoreductase | H+ + NADH + Aldophosphamide <=> NAD + Alcophosphamide | cytosol | 1.1.1.1 | EGBHEG_21390 or EGBHEG_23635 | -
2-phenyl-1,3-propanediol monocarbamate:NAD+ oxidoreductase | NAD + 2-Phenyl-1,3-propanediol monocarbamate <=> H+ + NADH + 3-Carbamoyl-2-phenylpropionaldehyde | cytosol | 1.1.1.1 | EGBHEG_21390 or EGBHEG_23635 | -
4-hydroxy-5-phenyltetrahydro-1,3-oxazin-2-one:NAD+ oxidoreductase | NAD + 4-Hydroxy-5-phenyltetrahydro-1,3-oxazin-2-one <=> H+ + NADH + 5-Phenyl-1,3-oxazinane-2,4-dione | cytosol | 1.1.1.1 | EGBHEG_21390 or EGBHEG_23635 | -
trans-3-Chloro-2-propene-1-ol:NAD+ oxidoreductase | NAD + trans-3-Chloro-2-propene-1-ol <=> H+ + NADH + 3-Chloroallyl aldehyde | cytosol | 1.1.1.1 | EGBHEG_21390 or EGBHEG_23635 | -
cis-3-Chloro-2-propene-1-ol:NAD+ oxidoreductase | NAD + cis-3-Chloro-2-propene-1-ol <=> H+ + NADH + cis-3-Chloroallyl aldehyde | cytosol | 1.1.1.1 | EGBHEG_21390 or EGBHEG_23635 | -
ATP:D-fructose 6-phosphotransferase | ATP + D-Fructose => H+ + ADP + 6-O-phosphonato-beta-D-fructofuranose | cytosol | 2.7.1.4 | EGBHEG_06255 or EGBHEG_12540 | -
alpha-D-Glucose 6-phosphate ketol-isomerase | 6-O-phosphonato-alpha-D-glucopyranose <=> 6-O-phosphonato-beta-D-fructofuranose | cytosol | 5.3.1.9 | EGBHEG_08375 or EGBHEG_23370 | -
ATP:alpha-D-glucose 6-phosphotransferase | ATP + ALPHA-D-GLUCOSE => H+ + ADP + 6-O-phosphonato-alpha-D-glucopyranose | cytosol | 2.7.1.1, 2.7.1.2 | EGBHEG_06615 | -
ATP:D-fructose 6-phosphotransferase | ATP + FRUCTOSE => H+ + ADP + 6-O-phosphonato-beta-D-fructofuranose | cytosol | 2.7.1.4 | EGBHEG_06255 or EGBHEG_12540 | -